One subsystem of Synechocystis sp. PCC 6803_GCF_001318385.1.seed (wupeng1998/PEAR), a genome-scale metabolic model of Synechocystis sp. PCC 6803: 8 reactions and 6 genes.
The model file names no subsystems; reactions are grouped by the subsystem or pathway that their identifiers have in BiGG, VMH, KEGG or MetaCyc, so a group may be only a fragment of its pathway.

reaction | equation | compartment | EC | gene rule | PMID
5-methyltetrahydrofolate:NADP+ oxidoreductase | NADP + 5-Methyltetrahydrofolate ⇌ NADPH + H+ + 5-10-Methylenetetrahydrofolate | cytosol | 1.5.1.20 | WP_010872353.1 | -
5,10-methylenetetrahydrofolate:NADP+ oxidoreductase | NADP + 5-10-Methylenetetrahydrofolate ⇌ NADPH + 5-10-Methenyltetrahydrofolate | cytosol | 1.5.1.5 | WP_010873368.1 | -
5,10-Methenyltetrahydrofolate 5-hydrolase(decyclizing) | H2O + 5-10-Methenyltetrahydrofolate ⇌ H+ + 10-Formyltetrahydrofolate | cytosol | 3.5.4.9 | WP_010873368.1 | -
rxn03005 | 2 H+ + Tetrahydrofolate + N-Formyl-GAR ⇌ H2O + 5-10-Methenyltetrahydrofolate + GAR | cytosol | 2.1.2.2 | WP_010873539.1 | -
S-Aminomethyldihydrolipoylprotein:(6S)-tetrahydrofolate aminomethyltransferase (ammonia-forming) | H2O + 5-10-Methenyltetrahydrofolate ⇌ H+ + 5-Formyltetrahydrofolate | cytosol | 2.1.2.10 | WP_010871753.1 | -
5-Formyltetrahydrofolate cyclo-ligase (ADP-forming) | ATP + 5-Formyltetrahydrofolate → ADP + Phosphate + 5-10-Methenyltetrahydrofolate | cytosol | 6.3.3.2 | WP_010871687.1 | -
5,6,7,8-Tetrahydrofolate:NADP+ oxidoreductase | NADP + Tetrahydrofolate ⇌ NADPH + H+ + Dihydrofolate | cytosol | 1.5.1.3 | WP_010872360.1 | -
Dihydrofolate:NADP+ oxidoreductase | NADP + Dihydrofolate ⇌ NADPH + H+ + Folate | cytosol | 1.5.1.3 | WP_010872360.1 | -

Genes: WP_010872353.1, WP_010873368.1, WP_010871687.1, WP_010873539.1, WP_010871753.1, WP_010872360.1

Subsystem: One carbon pool by folate